Pyruvate metabolism in an organism or community that the file does not name
Subsystem of SRR9206395.asm1 (Gibbons-Lab/2021_microbiome_course_data), a genome-scale metabolic model of an organism or community that the file does not name. It holds 18 reactions and 26 genes.
The model file names no subsystems; reactions are grouped by the subsystem or pathway that their identifiers have in BiGG, VMH, KEGG or MetaCyc, so a group may be only a fragment of its pathway.

reaction | equation | compartment | EC | gene rule | PMID
AADb | Acetate + ATP <=> Acetyl-adenylate + Diphosphate | cytosol | - | k141_25_281 | -
AADa | Acetyl-adenylate + Coenzyme A <=> Acetyl-CoA + AMP | cytosol | - | k141_25_281 | -
Acetaldehyde dehydrogenase (acetylating) | Acetaldehyde + Coenzyme A + Nicotinamide adenine dinucleotide <=> Acetyl-CoA + H+ + Nicotinamide adenine dinucleotide - reduced | cytosol | 1.2.1.10 | k141_17_85 or k141_25_14 | -
Phosphotransacetylase | Acetyl-CoA + Phosphate <=> Acetyl phosphate + Coenzyme A | cytosol | 2.3.1.8 | k141_25_317 or k141_40_256 | -
Acetate kinase | Acetate + ATP <=> Acetyl phosphate + ADP | cytosol | 2.7.2.1, 2.7.2.15 | k141_25_316 or k141_39_327 | -
Succinyl-CoA:acetate CoA transferase | Acetate + Succinyl-CoA <=> Acetyl-CoA + Succinate | cytosol | 2.8.3.18 | k141_10_80 | -
2-alpha-Hydroxyethylthiamine diphosphate lipoamide | Hydroxy ethyl Thiamin diphosphate + Lipoamide <=> S-Acetyldihydrolipoamide + Thiamine diphosphate | cytosol | - | k141_53_86 | -
Acetyl-CoA synthetase | Acetate + ATP + Coenzyme A => Acetyl-CoA + AMP + Diphosphate | cytosol | 6.2.1.1 | k141_25_281 | -
Alcohol dehydrogenase (L-lactaldehyde) | L-Lactaldehyde + Nicotinamide adenine dinucleotide <=> H+ + Methylglyoxal + Nicotinamide adenine dinucleotide - reduced | cytosol | 1.1.1.21, 1.1.1.6, 1.1.1.78 | k141_25_14 or k141_28_199 | -
Aldose reductase (acetol) | Acetol cytosol + H+ + Nicotinamide adenine dinucleotide phosphate - reduced => (S)-Propane-1,2-diol + Nicotinamide adenine dinucleotide phosphate | cytosol | - | k141_32_59 or k141_39_244 | -
D-lactate dehydrogenase | D-Lactate + Nicotinamide adenine dinucleotide <=> H+ + Nicotinamide adenine dinucleotide - reduced + Pyruvate | cytosol | 1.1.1.28 | k141_28_64 or k141_50_4 | -
Pyruvate formate lyase | Coenzyme A + Pyruvate => Acetyl-CoA + Formate | cytosol | 2.3.1.54 | k141_28_152 or k141_4_49 or k141_4_50 or (k141_28_152 and k141_28_153) or (k141_4_49 and k141_4_50) | -
Pyruvate flavodoxin oxidoreductase | Coenzyme A + Flavodoxin (oxidized) - obsolete + H+ + Pyruvate => Acetyl-CoA + CO2 + Flavodoxin (reduced) - obsolete | cytosol | 1.2.7.-, 1.2.7.1 | (k141_24_100 and k141_34_374) or (k141_34_374 and k141_53_87) | -
Sodium transport out via ABC system | ATP [cytosol] + H2O [cytosol] + Sodium [cytosol] => ADP [cytosol] + H+ [cytosol] + Sodium [extracellular space] + Phosphate [cytosol] | several | 3.6.3.15, 3.6.3.7 | k141_24_60 or (k141_24_157 and k141_24_158) | -
Oxaloacetate decarboxylase | H+ + Oxaloacetate => CO2 + Pyruvate | cytosol | 1.1.1.38, 1.1.1.40, 4.1.1.3 | k141_34_337 or k141_40_256 | -
Oxaloacetate decarboxylase sodium pump | H+ [cytosol] + 2 Sodium [cytosol] + Oxaloacetate [cytosol] => CO2 [cytosol] + 2 Sodium [periplasm] + Pyruvate [cytosol] | several | - | k141_34_337 and k141_40_323 | -
Alcohol dehydrogenase  reverse rxn  acetaldehyde   ethanol | Acetaldehyde + H+ + Nicotinamide adenine dinucleotide - reduced <=> Ethanol + Nicotinamide adenine dinucleotide | cytosol | 1.1.1.1, 1.1.1.71 | k141_17_85 | -
Alcohol dehydrogenase (ethanol) | Ethanol + Nicotinamide adenine dinucleotide <=> Acetaldehyde + H+ + Nicotinamide adenine dinucleotide - reduced | cytosol | 1.1.1.1, 1.1.1.71 | k141_17_85 or k141_25_14 or k141_28_199 | -